# Lipoic acid metabolism - Chlamydia trachomatis L1/1322/p2
KEGG pathway ctrp00785
Organism: Chlamydia trachomatis L1/1322/p2 (Prokaryotes > Bacteria > Chlamydiota > Chlamydia)
Projected from a reference pathway through KEGG orthologs, so not all of it need apply to this organism.
Class: Metabolism > Metabolism of cofactors and vitamins

[Pyruvate oxidation, pyruvate => acetyl-CoA (module M00307, complete in this genome)]
1) Pyruvate + Thiamin diphosphate => 2-(alpha-Hydroxyethyl)thiamine diphosphate. Pyruvate + Thiamin diphosphate <=> 2-(alpha-Hydroxyethyl)thiamine diphosphate + CO2 (R00014, EC 1.2.4.1). Catalysed by pyruvate dehydrogenase E1 component subunit alpha: L11322_00251; pyruvate dehydrogenase E1 component subunit beta: L11322_00252.
2) 2-(alpha-Hydroxyethyl)thiamine diphosphate + Enzyme N6-(lipoyl)lysine <=> [Dihydrolipoyllysine-residue acetyltransferase] S-acetyldihydrolipoyllysine + Thiamin diphosphate (R03270, EC 1.2.4.1). Catalysed by pyruvate dehydrogenase E1 component subunit alpha: L11322_00251; pyruvate dehydrogenase E1 component subunit beta: L11322_00252.
3) [Dihydrolipoyllysine-residue acetyltransferase] S-acetyldihydrolipoyllysine => Acetyl-CoA + Enzyme N6-(dihydrolipoyl)lysine. Acetyl-CoA + Enzyme N6-(dihydrolipoyl)lysine <=> CoA + [Dihydrolipoyllysine-residue acetyltransferase] S-acetyldihydrolipoyllysine (R02569, EC 2.3.1.12). Catalysed by pyruvate dehydrogenase E2 component (dihydrolipoyllysine-residue acetyltransferase): L11322_00253.
  Alternative to steps 1-3: Pyruvate => Acetyl-CoA. Pyruvate + CoA + NAD+ <=> Acetyl-CoA + CO2 + NADH + H+ (R00209, EC 1.2.1.104). Catalysed by pyruvate dehydrogenase E1 component subunit alpha: L11322_00251; pyruvate dehydrogenase E1 component subunit beta: L11322_00252; dihydrolipoyl dehydrogenase: L11322_00585; pyruvate dehydrogenase E2 component (dihydrolipoyllysine-residue acetyltransferase): L11322_00253.
4) Enzyme N6-(dihydrolipoyl)lysine <=> Enzyme N6-(lipoyl)lysine. Enzyme N6-(dihydrolipoyl)lysine + NAD+ <=> Enzyme N6-(lipoyl)lysine + NADH + H+ (R07618, EC 1.8.1.4). Catalysed by dihydrolipoyl dehydrogenase: L11322_00585.

[Lipoic acid biosynthesis, plants and bacteria, octanoyl-ACP => dihydrolipoyl-E2/H (module M00881, partly present)]
1) Octanoyl-[acp] => [Lipoyl-carrier protein E2]-N6-octanoyl-L-lysine. Reaction R12427. No gene is listed for this step.
2) [Lipoyl-carrier protein E2]-N6-octanoyl-L-lysine => Enzyme N6-(dihydrolipoyl)lysine. [Lipoyl-carrier protein E2]-N6-octanoyl-L-lysine + [Fe-S] cluster scaffold protein carrying a [4Fe-4S]2+ cluster + 2 S-Adenosyl-L-methionine + 2 Reduced [2Fe-2S] ferredoxin + 8 H+ <=> Enzyme N6-(dihydrolipoyl)lysine + [Fe-S] cluster scaffold protein + 2 Hydrogen sulfide + 4 Fe2+ + 2 L-Methionine + 2 5'-Deoxyadenosine + 2 Oxidized [2Fe-2S] ferredoxin (R12423, EC 2.8.1.8). Catalysed by lipoyl synthase: L11322_00586.
3) From the substrate of step 1: Octanoyl-[acp] => [Glycine cleavage system H]-N6-octanoyl-L-lysine. Reaction R12428. No gene is listed for this step.
4) [Glycine cleavage system H]-N6-octanoyl-L-lysine => Dihydrolipoylprotein. [Glycine cleavage system H]-N6-octanoyl-L-lysine + [Fe-S] cluster scaffold protein carrying a [4Fe-4S]2+ cluster + 2 S-Adenosyl-L-methionine + 2 Reduced [2Fe-2S] ferredoxin + 8 H+ <=> Dihydrolipoylprotein + [Fe-S] cluster scaffold protein + 2 Hydrogen sulfide + 4 Fe2+ + 2 L-Methionine + 2 5'-Deoxyadenosine + 2 Oxidized [2Fe-2S] ferredoxin (R12424, EC 2.8.1.8). Catalysed by lipoyl synthase: L11322_00586.

[Further reactions]
  Dihydrolipoylprotein <=> Lipoylprotein. Dihydrolipoylprotein + NAD+ <=> Lipoylprotein + NADH + H+ (R03815, EC 1.8.1.4). Catalysed by dihydrolipoyl dehydrogenase: L11322_00585.
  2-Oxoglutarate + Thiamin diphosphate => 3-Carboxy-1-hydroxypropyl-ThPP. 2-Oxoglutarate + Thiamin diphosphate <=> 3-Carboxy-1-hydroxypropyl-ThPP + CO2 (R00621, EC 1.2.4.2). Catalysed by 2-oxoglutarate dehydrogenase E1 component: L11322_00056.
  3-Carboxy-1-hydroxypropyl-ThPP + Enzyme N6-(lipoyl)lysine <=> [Dihydrolipoyllysine-residue succinyltransferase] S-succinyldihydrolipoyllysine + Thiamin diphosphate (R03316, EC 1.2.4.2). Catalysed by 2-oxoglutarate dehydrogenase E1 component: L11322_00056.
  Links Thiamin diphosphate + 3-Methyl-2-oxobutanoic acid and 2-Methyl-1-hydroxypropyl-ThPP. 3-Methyl-2-oxobutanoic acid + Thiamin diphosphate <=> 2-Methyl-1-hydroxypropyl-ThPP + CO2 (R07599, EC 1.2.4.4). Catalysed by 2-oxoisovalerate dehydrogenase E1 component: L11322_00352.
  Links 2-Methyl-1-hydroxypropyl-ThPP + Enzyme N6-(lipoyl)lysine and Thiamin diphosphate + [Dihydrolipoyllysine-residue (2-methylpropanoyl)transferase] S-(2-methylpropanoyl)dihydrolipoyllysine. 2-Methyl-1-hydroxypropyl-ThPP + Enzyme N6-(lipoyl)lysine <=> [Dihydrolipoyllysine-residue (2-methylpropanoyl)transferase] S-(2-methylpropanoyl)dihydrolipoyllysine + Thiamin diphosphate (R07600, EC 1.2.4.4). Catalysed by 2-oxoisovalerate dehydrogenase E1 component: L11322_00352.
  Links Thiamin diphosphate + 4-Methyl-2-oxopentanoate and 3-Methyl-1-hydroxybutyl-ThPP. 4-Methyl-2-oxopentanoate + Thiamin diphosphate <=> 3-Methyl-1-hydroxybutyl-ThPP + CO2 (R07601, EC 1.2.4.4). Catalysed by 2-oxoisovalerate dehydrogenase E1 component: L11322_00352.
  Links 3-Methyl-1-hydroxybutyl-ThPP + Enzyme N6-(lipoyl)lysine and Thiamin diphosphate + [Dihydrolipoyllysine-residue (2-methylpropanoyl)transferase] S-(3-methylbutanoyl)dihydrolipoyllysine. 3-Methyl-1-hydroxybutyl-ThPP + Enzyme N6-(lipoyl)lysine <=> [Dihydrolipoyllysine-residue (2-methylpropanoyl)transferase] S-(3-methylbutanoyl)dihydrolipoyllysine + Thiamin diphosphate (R07602, EC 1.2.4.4). Catalysed by 2-oxoisovalerate dehydrogenase E1 component: L11322_00352.
  Links Thiamin diphosphate + (S)-3-Methyl-2-oxopentanoic acid and 2-Methyl-1-hydroxybutyl-ThPP. (S)-3-Methyl-2-oxopentanoic acid + Thiamin diphosphate <=> 2-Methyl-1-hydroxybutyl-ThPP + CO2 (R07603, EC 1.2.4.4). Catalysed by 2-oxoisovalerate dehydrogenase E1 component: L11322_00352.
  Links 2-Methyl-1-hydroxybutyl-ThPP + Enzyme N6-(lipoyl)lysine and Thiamin diphosphate + [Dihydrolipoyllysine-residue (2-methylpropanoyl)transferase] S-(2-methylbutanoyl)dihydrolipoyllysine. 2-Methyl-1-hydroxybutyl-ThPP + Enzyme N6-(lipoyl)lysine <=> [Dihydrolipoyllysine-residue (2-methylpropanoyl)transferase] S-(2-methylbutanoyl)dihydrolipoyllysine + Thiamin diphosphate (R07604, EC 1.2.4.4). Catalysed by 2-oxoisovalerate dehydrogenase E1 component: L11322_00352.
  [Dihydrolipoyllysine-residue succinyltransferase] S-glutaryldihydrolipoyllysine => Enzyme N6-(dihydrolipoyl)lysine + Glutaryl-CoA. Glutaryl-CoA + Enzyme N6-(dihydrolipoyl)lysine <=> CoA + [Dihydrolipoyllysine-residue succinyltransferase] S-glutaryldihydrolipoyllysine (R02571, EC 2.3.1.61). Catalysed by 2-oxoglutarate dehydrogenase E2 component (dihydrolipoamide succinyltransferase): L11322_00057, L11322_00415.
  [Dihydrolipoyllysine-residue succinyltransferase] S-succinyldihydrolipoyllysine => Succinyl-CoA + Enzyme N6-(dihydrolipoyl)lysine. Succinyl-CoA + Enzyme N6-(dihydrolipoyl)lysine <=> CoA + [Dihydrolipoyllysine-residue succinyltransferase] S-succinyldihydrolipoyllysine (R02570, EC 2.3.1.61). Catalysed by 2-oxoglutarate dehydrogenase E2 component (dihydrolipoamide succinyltransferase): L11322_00057, L11322_00415.

[Other genes on the map]
  L11322_00291: Lipoate-protein ligase
  L11322_00525: lipoate-protein ligase
  L11322_00288: glycine cleavage system protein H [K02437]

[Modules complete in this genome]
  Pyruvate oxidation, pyruvate => acetyl-CoA (M00307)
